Inorganic Ion Transport and Metabolism in an organism or community that the file does not name
Subsystem of E. coli iJR904 (bioasp/meneco-pp), a genome-scale metabolic model of an organism or community that the file does not name. It holds 72 reactions.
The model file names no subsystems; reactions are grouped by the subsystem or pathway that their identifiers have in BiGG, VMH, KEGG or MetaCyc, so a group may be only a fragment of its pathway.

reaction | equation | compartment | EC | gene rule | PMID
AGt3: Silver transport out via proton antiport | Silver [cytosol] + H+ [extraorganism] -> H+ [cytosol] + Silver [extraorganism] | several | - | - | -
ARBTNR3: Aerobactin reductase | 2 arbtn-fe3 + Reduced riboflavin -> 2 H+ + Riboflavin C17H20N4O6 + 2 Fe2+ + 2 Aerobactin minus Fe3 | cytosol | - | - | -
ARBTNtpp: Aerobactin secretion (to periplasm) | Aerobactin minus Fe3 [cytosol] + H+ [periplasm] -> H+ [cytosol] + Aerobactin minus Fe3 [periplasm] | several | - | - | -
FE2t3pp: Iron (Fe+2) transport out via proton antiport (periplasm) | Fe2+ [cytosol] + H+ [periplasm] -> H+ [cytosol] + Fe2+ [periplasm] | several | - | - | -
FE2tpp: Iron (+2) transport in via permease (no H+) | Fe2+ [periplasm] -> Fe2+ [cytosol] | several | - | - | -
ARBTNexs: Aerobactin Fe-loading reaction (spontaneous) | Aerobactin minus Fe3 + Iron (Fe3+) -> arbtn-fe3 | extraorganism | - | - | -
CAt6pp: Calcium / sodium antiporter (1:1) | Calcium [cytosol] + Sodium [periplasm] <-> Calcium [periplasm] + Sodium [cytosol] | several | - | - | -
CLt3_2pp: Chloride transport out via proton antiport (2:1) (periplasm) | H+ [cytosol] + 2 Chloride [periplasm] -> 2 Chloride [cytosol] + H+ [periplasm] | several | - | - | -
CPGNR3: Coprogen(Fe(III)) reductase | 2 Coprogen + Reduced riboflavin -> 2 H+ + Riboflavin C17H20N4O6 + 2 Fe2+ + 2 cpgn-un | cytosol | - | - | -
CPGNUtex: Coprogen unloaded secretion (extracellular) | cpgn-un [periplasm] + H+ [periplasm] -> H+ [cytosol] + cpgn-un [extraorganism] | several | - | - | -
CPGNexs: Coprogen Fe-loading reaction (spontaneaous) | cpgn-un + Iron (Fe3+) -> Coprogen | extraorganism | - | - | -
CU1abcpp: Copper (Cu +1) ABC transporter (periplasm) | ATP C10H12N5O13P3 [cytosol] + Cu+ [cytosol] + H2O [cytosol] -> ADP C10H12N5O10P2 [cytosol] + H+ [cytosol] + Cu+ [periplasm] + Phosphate [cytosol] | several | 3.6.3.54 | - | -
CU2tpp: Copper transport in via permease (no H+) | Copper [periplasm] -> Copper [cytosol] | several | - | - | -
FDMO2: FMNH2-dependent monooxygenase (methanesulfonate) | Reduced FMN + Methanesulfonate + O2 -> Sulfite + H+ + FMN C17H19N4O9P + Formaldehyde + H2O | cytosol | 1.14.14.34, 1.14.14.5, 1.14.14. | - | -
FDMO3: FMNH2-dependent monooxygenase (ethanesulfonate) | Ethanesulfonate + Reduced FMN + O2 -> Sulfite + H+ + FMN C17H19N4O9P + H2O + Acetaldehyde | cytosol | - | - | -
FDMO4: FMNH2-dependent monooxygenase (butanesulfonate) | Butanesulfonate + Reduced FMN + O2 -> Sulfite + H+ + FMN C17H19N4O9P + H2O + Butanal C4H8O | cytosol | 1.14.14.5 | - | -
FE3DHBZSabcpp: Ferric 2,3-dihydroxybenzoylserine transport via ABC system (periplasm) | ATP C10H12N5O13P3 [cytosol] + H2O [cytosol] + Ferric 2,3-dihydroxybenzoylserine [periplasm] -> ADP C10H12N5O10P2 [cytosol] + H+ [cytosol] + Ferric 2,3-dihydroxybenzoylserine [cytosol] + Phosphate [cytosol] | several | - | - | -
FE3HOXR1: Fe(III)hydroxamate reductase | Flavin adenine dinucleotide reduced + 2 Fe(III)hydroxamate -> 2 H+ + 2 fe3hox-un + 2 Fe2+ + Flavin adenine dinucleotide oxidized | cytosol | - | - | -
FE3HOXUtex: Fe(III)hydroxamate unloaded secretion | fe3hox-un [cytosol] + H+ [periplasm] -> H+ [cytosol] + fe3hox-un [periplasm] | several | - | - | -
FE3HOXR2: Fe(III)hydroxamate reductase | 2 Fe(III)hydroxamate + Reduced FMN -> 2 H+ + FMN C17H19N4O9P + 2 fe3hox-un + 2 Fe2+ | cytosol | - | - | -
FE3HOXR3: Fe(III)hydroxamate reductase | 2 Fe(III)hydroxamate + Reduced riboflavin -> 2 H+ + 2 fe3hox-un + Riboflavin C17H20N4O6 + 2 Fe2+ | cytosol | - | - | -
FE3HOXexs: Fe(III) hydroxamate Fe-loading reaction (spontaneaous) | Iron (Fe3+) + fe3hox-un -> Fe(III)hydroxamate | extraorganism | - | - | -
FE3abcpp: Iron (III) transport via ABC system (periplasm to cytoplasm) | ATP C10H12N5O13P3 [cytosol] + H2O [cytosol] + Iron (Fe3+) [periplasm] -> ADP C10H12N5O10P2 [cytosol] + H+ [cytosol] + Iron (Fe3+) [cytosol] + Phosphate [cytosol] | several | 3.6.3.30 | - | -
FECRMabcpp: Ferrichrome transport via ABC system (periplasm) | ATP C10H12N5O13P3 [cytosol] + H2O [cytosol] + Ferrichrome [periplasm] -> ADP C10H12N5O10P2 [cytosol] + H+ [cytosol] + Phosphate [cytosol] + Ferrichrome [cytosol] | several | 3.6.3.34 | - | -
FECRMR2: Ferrichrome reductase | 2 Ferrichrome + Reduced FMN -> 2 H+ + FMN C17H19N4O9P + 2 fecrm-un + 2 Fe2+ | cytosol | - | - | -
FECRMUtpp: Ferrichrome (minus Fe) secretion (to periplasm) | fecrm-un [cytosol] + H+ [periplasm] -> fecrm-un [periplasm] + H+ [cytosol] | several | - | - | -
FECRMUtex: Ferrichrome (minus Fe) secretion (to extracellular) | fecrm-un [periplasm] + H+ [periplasm] -> H+ [cytosol] + fecrm-un [extraorganism] | several | - | - | -
FECRMexs: Ferrichrome Fe(III)-loading reaction (spontaneous) | Iron (Fe3+) + fecrm-un -> Ferrichrome | extraorganism | - | - | -
FECRMR3: Ferrichrome reductase | 2 Ferrichrome + Reduced riboflavin -> 2 H+ + 2 fecrm-un + Riboflavin C17H20N4O6 + 2 Fe2+ | cytosol | - | - | -
FEENTERabcpp: Fe-enterobactin transport via ABC system (periplasm) | ATP C10H12N5O13P3 [cytosol] + H2O [cytosol] + Fe-enterobactin [periplasm] -> ADP C10H12N5O10P2 [cytosol] + H+ [cytosol] + Phosphate [cytosol] + Fe-enterobactin [cytosol] | several | 3.6.3.34 | - | -
ENTERES2: Enterochelin Esterase (Fe containing) | Fe-enterobactin + 3 H2O -> 3 H+ + Iron (Fe3+) + 3 2,3-dihydroxybenzoylserine | cytosol | - | - | -
FEENTERR1: Fe-enterobactin reduction (Fe(III)-unloading) | Flavin adenine dinucleotide reduced + 2 Fe-enterobactin -> 2 H+ + 2 Enterochelin + 2 Fe2+ + Flavin adenine dinucleotide oxidized | cytosol | - | - | -
ENTERES: Enterochelin Esterase | Enterochelin + 3 H2O -> 3 H+ + 3 2,3-dihydroxybenzoylserine | cytosol | 3.1.1 | - | -
FEENTERR3: Fe-enterobactin reduction (Fe(III)-unloading) | 2 Fe-enterobactin + Reduced riboflavin -> 2 H+ + 2 Enterochelin + Riboflavin C17H20N4O6 + 2 Fe2+ | cytosol | - | - | -
FEOXAMabcpp: Ferroxamine transport via ABC system (periplasm) | ATP C10H12N5O13P3 [cytosol] + H2O [cytosol] + Generic ferrioxamine-Fe-III [periplasm] -> ADP C10H12N5O10P2 [cytosol] + H+ [cytosol] + Phosphate [cytosol] + Generic ferrioxamine-Fe-III [cytosol] | several | - | - | -
FEOXAMR3: Ferroxamine reductase | 2 Generic ferrioxamine-Fe-III + Reduced riboflavin -> 2 H+ + 2 feoxam-un + Riboflavin C17H20N4O6 + 2 Fe2+ | cytosol | - | - | -
FEOXAMUtpp: Ferroxamine (minus Fe3) secretion (to periplasm) | feoxam-un [cytosol] + H+ [periplasm] -> feoxam-un [periplasm] + H+ [cytosol] | several | - | - | -
FEOXAMUtex: Ferroxamine (minus Fe3) secretion (to extracellular) | feoxam-un [periplasm] + H+ [periplasm] -> H+ [cytosol] + feoxam-un [extraorganism] | several | - | - | -
H2SO: Hydrogen sulfide oxidation | Hydrogen sulfide + 2 O2 -> 2 H+ + Sulfate | cytosol | - | - | -
HG2abcpp: Mercury (Hg+2) ABC transporter (periplasm) | ATP C10H12N5O13P3 [cytosol] + H2O [cytosol] + Mercury charged 2 Hg [cytosol] -> ADP C10H12N5O10P2 [cytosol] + H+ [cytosol] + Mercury charged 2 Hg [periplasm] + Phosphate [cytosol] | several | - | - | -
HG2t3pp: Mercury (Hg+2) transport out via proton antiport (periplasm) | Mercury charged 2 Hg [cytosol] + H+ [periplasm] -> H+ [cytosol] + Mercury charged 2 Hg [periplasm] | several | - | - | -
MG2tpp: Magnesium (+2) transport in via diffusion | Magnesium [periplasm] -> Magnesium [cytosol] | several | - | - | -
MG2uabcpp: Magnesium (Mg+2) ABC transporter (ubtake, periplasm) | ATP C10H12N5O13P3 [cytosol] + H2O [cytosol] + Magnesium [periplasm] -> ADP C10H12N5O10P2 [cytosol] + H+ [cytosol] + Phosphate [cytosol] + Magnesium [cytosol] | several | 3.6.3.2 | - | -
MN2tpp: Manganese transport in via permease (no H+) | Manganese [periplasm] -> Manganese [cytosol] | several | - | - | -
MOBDabcpp: Molybdate transport via ABC system (periplasm) | ATP C10H12N5O13P3 [cytosol] + H2O [cytosol] + Molybdate [periplasm] -> ADP C10H12N5O10P2 [cytosol] + Molybdate [cytosol] + H+ [cytosol] + Phosphate [cytosol] | several | 3.6.3.29 | - | -
N2Otpp: Nitrious oxide transport (diffusion) | Nitrous oxide [periplasm] <-> Nitrous oxide [cytosol] | several | - | - | -
NAt3_2pp: Sodium proton antiporter (H:NA is 2) (periplasm) | Sodium [cytosol] + 2 H+ [periplasm] -> 2 H+ [cytosol] + Sodium [periplasm] | several | - | - | -
NAt3pp: Sodium transport out via proton antiport (cytoplasm to periplasm) | Sodium [cytosol] + H+ [periplasm] -> H+ [cytosol] + Sodium [periplasm] | several | - | - | -
NI2tpp: Nickel (+2) transport in via permease (no H+) | Nickel [periplasm] -> Nickel [cytosol] | several | - | - | -
NI2uabcpp: Nickel transport via ABC system (uptake, periplasm) | ATP C10H12N5O13P3 [cytosol] + H2O [cytosol] + Nickel [periplasm] -> ADP C10H12N5O10P2 [cytosol] + H+ [cytosol] + Phosphate [cytosol] + Nickel [cytosol] | several | 3.6.3.24 | - | -
NO3t7pp: Nitrate transport in via nitrite antiport (periplasm) | Nitrite [cytosol] + Nitrate [periplasm] -> Nitrate [cytosol] + Nitrite [periplasm] | several | - | - | -
NOtpp: NO transport (diffusion) | Nitric oxide [periplasm] <-> Nitric oxide [cytosol] | several | - | - | -
O2tpp: O2 transport via diffusion (periplasm) | O2 [periplasm] <-> O2 [cytosol] | several | - | - | -
PIuabcpp: Phosphate transport via ABC system (uptake, periplasm) | ATP C10H12N5O13P3 [cytosol] + H2O [cytosol] + Phosphate [periplasm] -> ADP C10H12N5O10P2 [cytosol] + H+ [cytosol] + 2 Phosphate [cytosol] | several | 3.6.3.27 | - | -
SELGTHR2: Selenate glutathione reductase II | Selenodiglutathione + H+ + Nicotinamide adenine dinucleotide phosphate - reduced -> Reduced glutathione + Nicotinamide adenine dinucleotide phosphate + Glutathiolselenolate | cytosol | - | - | -
ASR: Arsenate reductase | Arsenate + 2 Reduced glutathione -> H2O + Oxidized glutathione + Arsenite | cytosol | 1.20.4.1 | - | -
SELtpp: Selenate transport via proton symport (periplasm) | 2 H+ [periplasm] + Selenate [periplasm] -> 2 H+ [cytosol] + Selenate [cytosol] | several | - | - | -
SLNTtpp: Selenite transport via proton symport (periplasm) | H+ [periplasm] + Selenite [periplasm] -> H+ [cytosol] + Selenite [cytosol] | several | - | - | -
SO2tpp: SO2 transport via diffusion (periplasm) | Sulfur dioxide [periplasm] <-> Sulfur dioxide [cytosol] | several | - | - | -
SULabcpp: Sulfate transport via ABC system (periplasm) | ATP C10H12N5O13P3 [cytosol] + H2O [cytosol] + Sulfate [periplasm] -> ADP C10H12N5O10P2 [cytosol] + H+ [cytosol] + Sulfate [cytosol] + Phosphate [cytosol] | several | 3.6.3.25 | - | -
TUNGSabcpp: Tungstate transport via ABC system (periplasm) | ATP C10H12N5O13P3 [cytosol] + H2O [cytosol] + Tungstate [periplasm] -> ADP C10H12N5O10P2 [cytosol] + H+ [cytosol] + Tungstate [cytosol] + Phosphate [cytosol] | several | 3.6.3.55 | - | -
CD2abcpp: Cadmium (Cd+2) ABC transporter (periplasm) | ATP C10H12N5O13P3 [cytosol] + Cadmium [cytosol] + H2O [cytosol] -> ADP C10H12N5O10P2 [cytosol] + Cadmium [periplasm] + H+ [cytosol] + Phosphate [cytosol] | several | 3.6.3.3, 3.6.3.46 | - | -
CD2tpp: Cadmium (+2) transport in via permease (no H+) | Cadmium [periplasm] -> Cadmium [cytosol] | several | - | - | -
COBALT2abcpp: Cobalt (Co+2) ABC transporter (periplasm) | ATP C10H12N5O13P3 [cytosol] + Co2+ [cytosol] + H2O [cytosol] -> ADP C10H12N5O10P2 [cytosol] + Co2+ [periplasm] + H+ [cytosol] + Phosphate [cytosol] | several | - | - | -
COBALT2tpp: Cobalt transport in via permease (no H+) | Co2+ [periplasm] -> Co2+ [cytosol] | several | - | - | -
COBALT2t3pp: Cobalt (Co+2) transport out via proton antiport (periplasm) | Co2+ [cytosol] + H+ [periplasm] -> Co2+ [periplasm] + H+ [cytosol] | several | - | - | -
Kt2pp: Potassium transport in via proton symport (periplasm) | H+ [periplasm] + Potassium [periplasm] -> H+ [cytosol] + Potassium [cytosol] | several | - | - | -
Kt3pp: Potassium transport out via proton antiport (periplasm) | Potassium [cytosol] + H+ [periplasm] -> H+ [cytosol] + Potassium [periplasm] | several | - | - | -
ZN2abcpp: Zinc (Zn+2) ABC transporter, efflux (periplasm) | ATP C10H12N5O13P3 [cytosol] + H2O [cytosol] + Zinc [cytosol] -> ADP C10H12N5O10P2 [cytosol] + H+ [cytosol] + Phosphate [cytosol] + Zinc [periplasm] | several | 3.6.3.5 | - | -
ZN2tpp: Zinc transport in via permease (no H+) | Zinc [periplasm] -> Zinc [cytosol] | several | - | - | -
ZN2t3pp: Zinc (Zn+2) transport out via proton antiport (periplasm) | Zinc [cytosol] + H+ [periplasm] -> H+ [cytosol] + Zinc [periplasm] | several | - | - | -
ZNabcpp: Zinc (Zn+2) transport via ABC system (periplasm) | ATP C10H12N5O13P3 [cytosol] + H2O [cytosol] + Zinc [periplasm] -> Zinc [cytosol] + ADP C10H12N5O10P2 [cytosol] + H+ [cytosol] + Phosphate [cytosol] | several | 3.6.3.5 | - | -